# Cardiolipin Biosynthesis CL(18:1(9Z)/16:1(9Z)/20:4(5Z,8Z,11Z,14Z)/22:5(7Z,10Z,13Z,16Z,19Z)) (SMP0652250)

Organism: Rattus norvegicus
Category: Metabolite Pathway / Metabolic

## Description
Cardiolipin (CL) is an important component of the inner mitochondrial membrane where it constitutes about 20% of the total lipid composition. It is essential for the optimal function of numerous enzymes that are involved in mitochondrial energy metabolism (Wikipedia). Cardiolipin biosynthesis occurs mainly in the mitochondria, but there also exists an alternative synthesis route for CDP-diacylglycerol that takes place in the endoplasmic reticulum. This second route may supplement this pathway. All membrane-localized enzymes are coloured dark green in the image. First, dihydroxyacetone phosphate (or glycerone phosphate) from glycolysis is used by the cytosolic enzyme glycerol-3-phosphate dehydrogenase [NAD(+)] to synthesize sn-glycerol 3-phosphate. Second, the mitochondrial outer membrane enzyme glycerol-3-phosphate acyltransferase esterifies an acyl-group to the sn-1 position of sn-glycerol 3-phosphate to form 1-acyl-sn-glycerol 3-phosphate (lysophosphatidic acid or LPA). Third, the enzyme 1-acyl-sn-glycerol-3-phosphate acyltransferase converts LPA into phosphatidic acid (PA or 1,2-diacyl-sn-glycerol 3-phosphate) by esterifying an acyl-group to the sn-2 position of the glycerol backbone. PA is then transferred to the inner mitochondrial membrane to continue cardiolipin synthesis. Fourth, magnesium-dependent phosphatidate cytidylyltransferase catalyzes the conversion of PA into CDP-diacylglycerol. Fifth, CDP-diacylglycerol--glycerol-3-phosphate 3-phosphatidyltransferase synthesizes phosphatidylglycerophosphate (PGP). Sixth, phosphatidylglycerophosphatase and protein-tyrosine phosphatase dephosphorylates PGP to form phosphatidylglycerol (PG). Last, cardiolipin synthase catalyzes the synthesis of cardiolipin by transferring a phosphatidyl group from a second CDP-diacylglycerol to PG. It requires a divalent metal cation cofactor.

## References
PMID 15057822, PMID 22673903, PMID 15489334, PMID 15632090